A KEGG organism pathway
Organism: Streptomyces okerensis (Prokaryotes > Bacteria > Actinomycetota > Streptomyces)
Genes are placed on KEGG's reference pathway by orthology. The organism may not use every step.
Only part of this genome's gene assignments is listed here.

Reactions
  Acetyl-[acyl-carrier protein] + Malonyl-[acyl-carrier protein] => Acetoacetyl-[acp]. Acetyl-[acyl-carrier protein] + Malonyl-[acyl-carrier protein] <=> Acetoacetyl-[acp] + CO2 + Acyl-carrier protein (R04355, EC 2.3.1.179). Catalysed by 3-oxoacyl-[acyl-carrier-protein] synthase II: ACE1N8_23945, ACE1N8_24280, ACE1N8_24285.
  Acetoacetyl-[acp] => (3R)-3-Hydroxybutanoyl-[acyl-carrier protein]. (3R)-3-Hydroxybutanoyl-[acyl-carrier protein] + NADP+ <=> Acetoacetyl-[acp] + NADPH + H+ (R04533, EC 1.1.1.100). Catalysed by 3-oxoacyl-[acyl-carrier protein] reductase: ACE1N8_05060.
  Butyryl-[acp] + Malonyl-[acyl-carrier protein] => 3-Oxohexanoyl-[acp]. Butyryl-[acp] + Malonyl-[acyl-carrier protein] <=> 3-Oxohexanoyl-[acp] + CO2 + Acyl-carrier protein (R04952, EC 2.3.1.179). Catalysed by 3-oxoacyl-[acyl-carrier-protein] synthase II: ACE1N8_23945, ACE1N8_24280, ACE1N8_24285.
  3-Oxohexanoyl-[acp] => (3R)-3-Hydroxyhexanoyl-[acyl-carrier protein]. (3R)-3-Hydroxyhexanoyl-[acyl-carrier protein] + NADP+ <=> 3-Oxohexanoyl-[acp] + NADPH + H+ (R04953, EC 1.1.1.100). Catalysed by 3-oxoacyl-[acyl-carrier protein] reductase: ACE1N8_05060.
  Hexanoyl-[acp] + Malonyl-[acyl-carrier protein] => 3-Oxooctanoyl-[acp]. Hexanoyl-[acp] + Malonyl-[acyl-carrier protein] <=> 3-Oxooctanoyl-[acp] + CO2 + Acyl-carrier protein (R04957, EC 2.3.1.179). Catalysed by 3-oxoacyl-[acyl-carrier-protein] synthase II: ACE1N8_23945, ACE1N8_24280, ACE1N8_24285.
  3-Oxooctanoyl-[acp] => (3R)-3-Hydroxyoctanoyl-[acyl-carrier protein]. (3R)-3-Hydroxyoctanoyl-[acyl-carrier protein] + NADP+ <=> 3-Oxooctanoyl-[acp] + NADPH + H+ (R04536, EC 1.1.1.100). Catalysed by 3-oxoacyl-[acyl-carrier protein] reductase: ACE1N8_05060.
  Octanoyl-[acp] + Malonyl-[acyl-carrier protein] => 3-Oxodecanoyl-[acp]. Octanoyl-[acp] + Malonyl-[acyl-carrier protein] <=> 3-Oxodecanoyl-[acp] + CO2 + Acyl-carrier protein (R04960, EC 2.3.1.179). Catalysed by 3-oxoacyl-[acyl-carrier-protein] synthase II: ACE1N8_23945, ACE1N8_24280, ACE1N8_24285.
  3-Oxodecanoyl-[acp] => (3R)-3-Hydroxydecanoyl-[acyl-carrier protein]. (3R)-3-Hydroxydecanoyl-[acyl-carrier protein] + NADP+ <=> 3-Oxodecanoyl-[acp] + NADPH (R04534, EC 1.1.1.100). Catalysed by 3-oxoacyl-[acyl-carrier protein] reductase: ACE1N8_05060.
  Decanoyl-[acp] + Malonyl-[acyl-carrier protein] => 3-Oxododecanoyl-[acp]. Decanoyl-[acp] + Malonyl-[acyl-carrier protein] <=> 3-Oxododecanoyl-[acp] + CO2 + Acyl-carrier protein (R04963, EC 2.3.1.179). Catalysed by 3-oxoacyl-[acyl-carrier-protein] synthase II: ACE1N8_23945, ACE1N8_24280, ACE1N8_24285.
  3-Oxododecanoyl-[acp] => (3R)-3-Hydroxydodecanoyl-[acyl-carrier protein]. (3R)-3-Hydroxydodecanoyl-[acyl-carrier protein] + NADP+ <=> 3-Oxododecanoyl-[acp] + NADPH + H+ (R04964, EC 1.1.1.100). Catalysed by 3-oxoacyl-[acyl-carrier protein] reductase: ACE1N8_05060.
  Dodecanoyl-[acyl-carrier protein] + Malonyl-[acyl-carrier protein] => 3-Oxotetradecanoyl-[acp]. Dodecanoyl-[acyl-carrier protein] + Malonyl-[acyl-carrier protein] <=> 3-Oxotetradecanoyl-[acp] + CO2 + Acyl-carrier protein (R04726, EC 2.3.1.179). Catalysed by 3-oxoacyl-[acyl-carrier-protein] synthase II: ACE1N8_23945, ACE1N8_24280, ACE1N8_24285.
  3-Oxotetradecanoyl-[acp] => (3R)-3-Hydroxytetradecanoyl-[acyl-carrier protein]. (3R)-3-Hydroxytetradecanoyl-[acyl-carrier protein] + NADP+ <=> 3-Oxotetradecanoyl-[acp] + NADPH + H+ (R04566, EC 1.1.1.100). Catalysed by 3-oxoacyl-[acyl-carrier protein] reductase: ACE1N8_05060.
  Tetradecanoyl-[acp] + Malonyl-[acyl-carrier protein] => 3-Oxohexadecanoyl-[acp]. Tetradecanoyl-[acp] + Malonyl-[acyl-carrier protein] <=> 3-Oxohexadecanoyl-[acp] + CO2 + Acyl-carrier protein (R04968, EC 2.3.1.179). Catalysed by 3-oxoacyl-[acyl-carrier-protein] synthase II: ACE1N8_23945, ACE1N8_24280, ACE1N8_24285.
  3-Oxohexadecanoyl-[acp] => (3R)-3-Hydroxypalmitoyl-[acyl-carrier protein]. (3R)-3-Hydroxypalmitoyl-[acyl-carrier protein] + NADP+ <=> 3-Oxohexadecanoyl-[acp] + NADPH + H+ (R04543, EC 1.1.1.100). Catalysed by 3-oxoacyl-[acyl-carrier protein] reductase: ACE1N8_05060.
  3-Oxohexanoyl-CoA <=> Butanoyl-CoA + Acetyl-CoA. Acetyl-CoA + Butanoyl-CoA <=> CoA + 3-Oxohexanoyl-CoA (R01177, EC 2.3.1.9). Catalysed by acetyl-CoA C-acetyltransferase: ACE1N8_20125.
  Acetoacetyl-CoA <=> Acetyl-CoA. 2 Acetyl-CoA <=> CoA + Acetoacetyl-CoA (R00238, EC 2.3.1.9). Catalysed by acetyl-CoA C-acetyltransferase: ACE1N8_20125.
  Hexadecanoic acid => Palmitoyl-CoA. ATP + Hexadecanoic acid + CoA <=> AMP + Palmitoyl-CoA + Diphosphate (R01280, EC 6.2.1.3). Catalysed by long-chain-fatty-acid---CoA ligase: ACE1N8_11770, ACE1N8_20130, ACE1N8_30385.
  Hexadecanoyl-[acp] => 3-Oxostearoyl-[acp]. Hexadecanoyl-[acp] + Malonyl-[acyl-carrier protein] <=> 3-Oxostearoyl-[acp] + Acyl-carrier protein + CO2 (R07762, EC 2.3.1.179). Catalysed by 3-oxoacyl-[acyl-carrier-protein] synthase II: ACE1N8_23945, ACE1N8_24280, ACE1N8_24285.
  3-Oxostearoyl-[acp] => (3R)-3-Hydroxyoctadecanoyl-[acyl-carrier protein]. 3-Oxostearoyl-[acp] + NADPH + H+ <=> (3R)-3-Hydroxyoctadecanoyl-[acyl-carrier protein] + NADP+ (R07763, EC 1.1.1.100). Catalysed by 3-oxoacyl-[acyl-carrier protein] reductase: ACE1N8_05060.
  Links Stearoyl-CoA and Oleoyl-CoA. Stearoyl-CoA + NADPH + H+ + Oxygen <=> Oleoyl-CoA + NADP+ + 2 H2O (R12048, EC 1.14.19.-). Catalysed by NADPH-dependent stearoyl-CoA 9-desaturase: ACE1N8_00785.

Name of this pathway: Fatty acid metabolism - Streptomyces okerensis
KEGG pathway soke01212
Class: Pathway map

Modules complete in this genome
  beta-Oxidation, acyl-CoA synthesis (M00086)
